A KEGG organism pathway
Organism: Acinetobacter sp. TTH0-4 (Prokaryotes > Bacteria > other Gammaproteobacteria > Acinetobacter)
Genes are placed on KEGG's reference pathway by orthology. The organism may not use every step.
Only part of this genome's gene assignments is listed here.

Reactions
2,5-Dichloro-carboxymethylenebut-2-en-4-olide => 2,5-Dichloro-4-oxohex-2-enedioate. 2,5-Dichloro-carboxymethylenebut-2-en-4-olide + H2O <=> 2,5-Dichloro-4-oxohex-2-enedioate (R06835, EC 3.1.1.45). Catalysed by carboxymethylenebutenolidase: AMQ28_01565.
cis-2-Chloro-4-carboxymethylenebut-2-en-1,4-olide => 2-Chloromaleylacetate. cis-2-Chloro-4-carboxymethylenebut-2-en-1,4-olide + H2O <=> 2-Chloromaleylacetate (R05511, EC 3.1.1.45). Catalysed by carboxymethylenebutenolidase: AMQ28_01565.
trans-4-Carboxymethylenebut-2-en-4-olide => 2-Maleylacetate. trans-4-Carboxymethylenebut-2-en-4-olide + H2O <=> 2-Maleylacetate (R06838, EC 3.1.1.45). Catalysed by carboxymethylenebutenolidase: AMQ28_01565.
4-Chlorocatechol => 3-Chloro-cis,cis-muconate. 4-Chlorocatechol + Oxygen <=> 3-Chloro-cis,cis-muconate (R04258, EC 1.13.11.1). Catalysed by catechol 1,2-dioxygenase: AMQ28_00620, AMQ28_00975.
cis-4-Carboxymethylenebut-2-en-4-olide => 2-Maleylacetate. cis-4-Carboxymethylenebut-2-en-4-olide + H2O <=> 2-Maleylacetate (R03893, EC 3.1.1.45). Catalysed by carboxymethylenebutenolidase: AMQ28_01565.
3-Chloro-cis,cis-muconate => Protoanemonin. 3-Chloro-cis,cis-muconate <=> Protoanemonin + Hydrochloric acid + CO2 (R05390, EC 5.5.1.1). Catalysed by muconate cycloisomerase: AMQ28_00630.
Protoanemonin => cis-Acetylacrylate. Protoanemonin + H2O <=> cis-Acetylacrylate (R05510, EC 3.1.1.45). Catalysed by carboxymethylenebutenolidase: AMQ28_01565.
Tetrachlorocatechol => Tetrachloro-cis,cis-muconate. Tetrachlorocatechol + Oxygen <=> Tetrachloro-cis,cis-muconate (R09134, EC 1.13.11.1). Catalysed by catechol 1,2-dioxygenase: AMQ28_00620, AMQ28_00975.
2,3,5-Trichlorodienelactone => 2,3,5-Trichloromaleylacetate. 2,3,5-Trichlorodienelactone + H2O <=> 2,3,5-Trichloromaleylacetate (R09136, EC 3.1.1.45). Catalysed by carboxymethylenebutenolidase: AMQ28_01565.

This pathway is Chlorocyclohexane and chlorobenzene degradation - Acinetobacter sp. TTH0-4.
KEGG pathway att00361
Class: Metabolism > Xenobiotics biodegradation and metabolism
